One subsystem of AGORA2 Streptococcus mutans DSM 20523, a genome-scale metabolic model of Streptococcus mutans DSM 20523, version 2.01: 11 reactions and 11 genes.

- Acetyl-CoA + ATP + Bicarbonate => ADP + H+ + Malonyl-CoA + phosphate in the cytosol. Acetyl Coenzyme A Carboxylase (EC 6.4.1.2), encoded by B093_RS0104865.
- acyl carrier protein + Malonyl-CoA <=> CoA + Malonyl-[acyl-carrier protein] in the cytosol. Malonyl Coenzyme A-Acp Transacylase (EC 2.3.1.85), encoded by fabD [WP_002280166.1] or B093_RS0106335 or B093_RS0104745 or B093_RS0106295.
- cis,cis-11,14-eicosadienoyl-CoA + H2O => CoA + Cis,Cis-11,14-Eicosadienoic Acid + H+ in the cytosol. Acylcoa Hydrolase, Cis, Cis-11, 14-Eicosadienoyl Coenzyme A, encoded by fghA [WP_002280272.1] or B093_RS0107650.
- (13Z,16Z)-Docosadi-13,16-enoyl-CoA + H2O <=> CoA + 13,16-Docosadienoic acid + 2 H+ in the cytosol. (13Z,16Z)-Docosadi-13,16-enoyl-CoA hydrolase, encoded by B093_RS0107650 or fghA [WP_002280272.1].
- H2O + Octanoyl-ACP (n-C8:0ACP) => acyl carrier protein + H+ + octanoate (n-C8:0) in the cytosol. fatty-acyl-ACP hydrolase (EC 3.1.2.21), encoded by fghA [WP_002280272.1] or B093_RS0107650.
- acyl carrier protein + Acetyl-CoA <=> Acetyl-ACP + CoA in the cytosol. Acetyl Coenzyme A Acp Transacylase (EC 2.3.1.38), encoded by B093_RS0104760 and B093_RS0104735.
- Decanoyl-ACP (n-C10:0ACP) + H2O <=> acyl carrier protein + caprate + H+ in the cytosol. fatty-acyl-ACP hydrolase, encoded by fghA [WP_002280272.1] or B093_RS0107650.
- clupanodonyl CoA + H2O => clupanodonic acid + CoA + H+ in the cytosol. Palmitoyl Coenzyme A Hydrolase (EC 3.1.2.2), encoded by B093_RS0107650 or fghA [WP_002280272.1].
- 11Z,14Z,17Z-Eicosatrienoyl Coenzyme A + H2O => 11,14,17-Eicosatrienoic acid + CoA + H+ in the cytosol. Palmitoyl Coenzyme A Hydrolase (EC 3.1.2.2), encoded by B093_RS0107650 or fghA [WP_002280272.1].
- adrenyl coenzyme A + H2O => adrenic acid + CoA + H+ in the cytosol. Palmitoyl Coenzyme A Hydrolase (EC 3.1.2.2), encoded by fghA [WP_002280272.1] or B093_RS0107650.
- O2 + Palmitoyl-CoA (n-C16:0CoA) + All-trans-Retinol => Retinyl Palmitate + CoA + H2O in the cytosol. Palmitoyl-CoA:retinol O-acyltransferase, encoded by B093_RS0104950 or pta [WP_002267685.1].

Subsystem: Fatty acid oxidation